AGORA2 Bacillus cereus BDRD Cer4: Methionine and cysteine metabolism
Organism: Bacillus cereus BDRD Cer4
37 reactions and 78 genes.

1. 2-Hydroxy-3-keto-5-methylthiopentenyl-1-phosphate isomerase (HKMPPI), EC 5.3.2.5
   2-Hydroxy-3-keto-5-methylthiopentenyl-1-phosphate => 2,3-diketo-5-methylthio-1-phosphopentane  (cytosol)
   Genes: WP_000014181.1 or BCERE0015_RS20595

2. Acireductone Synthase (Homo Sapiens) (DKMPPD3)
   2,3-diketo-5-methylthio-1-phosphopentane + H2O => 1,2-Dihydroxy-5-(Methylthio)Pent-1-En-3-One + H+ + phosphate  (cytosol)
   Genes: WP_000027461.1 or BCERE0015_RS20590

3. Acireductone Dixoygenase 1 (Homo Sapiens) (DKMPPD2)
   1,2-Dihydroxy-5-(Methylthio)Pent-1-En-3-One + O2 => 2-keto-4-methylthiobutyrate + Formate + H+  (cytosol)
   Genes: BCERE0015_RS20580

4. 2-keto-4-methylthiobutyrate transamination (UNK3), EC 2.6.1.5, 2.6.1.57
   2-keto-4-methylthiobutyrate + L-glutamate => 2-Oxoglutarate + L-methionine  (cytosol)
   Genes: BCERE0015_RS20600

5. Methionine Adenosyltransferase (METAT), EC 2.5.1.6
   ATP + H2O + L-methionine => S-Adenosyl-L-methionine + phosphate + Diphosphate  (cytosol)
   Genes: BCERE0015_RS23200

6. Methyltransferase (5MTHCYST), EC 2.1.1.-
   5 Methyltetrahydropteroyltri L glutamate + S-Adenosyl-L-homocysteine + H+ <=> S-Adenosyl-L-methionine + Tetrahydropteroyltri L glutamate  (cytosol)
   Genes: BCERE0015_RS19265 or WP_001007608.1

7. S-Adenosyl-L-methionine DNA cytosine-5--methyltransferase (AMETDNAMT)
   S-Adenosyl-L-methionine + DNA cytosine => S-Adenosyl-L-homocysteine + DNA 5-methylcytosine + H+  (cytosol)
   Genes: BCERE0015_RS21340

8. Adenosylhomocysteinase (AHC), EC 3.3.1.1
   S-Adenosyl-L-homocysteine + H2O <=> Adenosine + L-homocysteine  (cytosol)
   Genes: WP_000816763.1 or WP_033666292.1 or BCERE0015_RS01535 or BCERE0015_RS16550 or BCERE0015_RS14285 or WP_000798724.1 or WP_000806318.1 or WP_000589749.1 or WP_000184428.1 or WP_000709539.1 or WP_000844912.1 or BCERE0015_RS07795 or BCERE0015_RS12785 or BCERE0015_RS19440 or WP_001007255.1 or BCERE0015_RS14290

9. O-Acetyl-L-homoserine acetate-lyase (AHSERL3), EC 2.5.1.49
   O-Acetyl-L-homoserine + Reduced thioredoxin + thiosulfate(2-) <=> Acetate + H+ + L-homocysteine + Sulfite + Oxidized thioredoxin  (cytosol)
   Genes: BCERE0015_RS19450 or BCERE0015_RS26290

10. cysteine synthase (Thiosulfate) (CYSS3r), EC 2.5.1.47
   O-Acetyl-L-serine + Reduced thioredoxin + thiosulfate(2-) <=> Acetate + L-cysteine + H+ + Sulfite + Oxidized thioredoxin  (cytosol)
   Genes: BCERE0015_RS00140 or WP_001103874.1 or BCERE0015_RS08420

11. Cysteine Desulfhydrase (CYSDS), EC 4.4.1.1
   L-cysteine + H2O => Hydrogen sulfide + Ammonium + Pyruvate  (cytosol)
   Genes: BCERE0015_RS21355 or (WP_001201908.1 or BCERE0015_RS23830 or WP_000122299.1 or BCERE0015_RS19445)

12. O-acetylhomoserine (thiol)-lyase (AHSERL2), EC 2.5.1.49
   O-Acetyl-L-homoserine + Hydrogen sulfide => Acetate + H+ + L-homocysteine  (cytosol)
   Genes: 526978.3.5312.peg

13. Cystathionine Beta-Synthase (CYSTS), EC 4.2.1.22
   L-homocysteine + L-serine => L-cystathionine + H2O  (cytosol)
   Genes: 526978.3.1623_5.peg or 526978.3.4309_8.peg or 526978.3.752_5.peg

14. Cystathionine G-Lyase (CYSTGL), EC 4.4.1.1
   L-cystathionine + H2O => 2-Oxobutanoate + L-cysteine + Ammonium  (cytosol)
   Genes: BCERE0015_RS21355

15. O-Acetyl-L-homoserine succinate-lyase (adding cysteine) (METB1), EC 2.5.1.48
   O-Acetyl-L-homoserine + L-cysteine => Acetate + L-cystathionine + H+  (cytosol)
   Genes: 526978.3.3933.peg

16. O-succinylhomoserine lyase reversible (SHSL1r), EC 4.2.99.9
   L-cysteine + O-Succinyl-L-homoserine <=> L-cystathionine + H+ + Succinate  (cytosol)
   Genes: WP_000103897.1 or BCERE0015_RS19450

17. Methionine Synthase (METS), EC 2.1.1.13
   5-Methyltetrahydrofolate + L-homocysteine => H+ + L-methionine + 5,6,7,8-Tetrahydrofolate  (cytosol)
   Genes: 526978.3.3935.peg

18. methionine g lyase (METGL), EC 4.4.1.11
   H2O + L-methionine => 2-Oxobutanoate + Methanethiol + Ammonium  (cytosol)
   Genes: WP_001046622.1

19. L-methionine methanethiol-lyase (METML)
   L-methionine <=> 2-Aminobut-2-enoate + Methanethiol  (cytosol)
   Genes: WP_001046622.1

20. L-methionine-S-oxide reductase, reversible (METSOXR1r), EC 1.8.4.13, 1.8.4.14
   L-Methionine Sulfoxide + Reduced thioredoxin <=> H2O + L-methionine + Oxidized thioredoxin  (cytosol)
   Genes: BCERE0015_RS26475 or BCERE0015_RS08365

21. 5 methyltetrahydropteroyltriglutamate homocysteine S methyltransferase (MTHPTGHM), EC 2.1.1.14
   5 Methyltetrahydropteroyltri L glutamate + L-homocysteine => L-methionine + Tetrahydropteroyltri L glutamate  (cytosol)
   Genes: 526978.3.3895_18.peg

22. cysteine synthase (CYSS), EC 2.5.1.47
   O-Acetyl-L-serine + Hydrogen sulfide => Acetate + L-cysteine + H+  (cytosol)
   Genes: 526978.3.1623_5.peg or 526978.3.4309_8.peg or 526978.3.752_5.peg

23. O-succinylhomoserine lyase (H2S), irreversible (SHSL2), EC 4.2.99.9
   Hydrogen sulfide + O-Succinyl-L-homoserine => H+ + L-homocysteine + Succinate  (cytosol)
   Genes: BCERE0015_RS26290

24. 3-sulfolactate bisulfite-lyase (SLBSL)
   3-Sulfolactate <=> H+ + Pyruvate + Sulfite  (cytosol)
   Genes: WP_001271013.1 or WP_002195179.1 or WP_000581478.1 or BCERE0015_RS25340 or BCERE0015_RS27860 or WP_000610162.1 or BCERE0015_RS03860 or WP_001145269.1

25. 3-Mercaptopyruvate:Cyanide Sulfurtransferase (HMR_6515), EC 2.8.1.2
   3-mercaptopyruvate + Sulfite => Pyruvate + thiosulfate(2-)  (cytosol)
   Genes: BCERE0015_RS20185 or WP_000815856.1

26. S-adenosylhomocysteine nucleosidase reversible (AHCYSNS_r), EC 3.2.2.9
   S-Adenosyl-L-homocysteine + H2O <=> Adenine + S-Ribosyl-L-homocysteine  (cytosol)
   Genes: (BCERE0015_RS21345 or WP_000151939.1 or BCERE0015_RS14715 or BCERE0015_RS12270) and (BCERE0015_RS21345 or BCERE0015_RS12270 or BCERE0015_RS14715)

27. S-ribosylhomocysteine cleavage enzyme (RHCCE), EC 4.4.1.21
   S-Ribosyl-L-homocysteine => 4,5-dihydroxy-2,3-pentanedione + L-homocysteine  (cytosol)
   Genes: WP_001141371.1 or BCERE0015_RS23270

28. S-adenosyl-L-methionine:(S)-corytuberine N-methyltransferase (AMETNMT)
   S-Adenosyl-L-methionine + (S)-Corytuberine <=> S-Adenosyl-L-homocysteine + Magnoflorine  (cytosol)
   Genes: BCERE0015_RS05775 or WP_000444381.1

29. S-adenosyl-L-methionine:S-adenosyl-L-methionine 3-amino-3-carboxypropyltransferase (AMTH3A3CPT)
   3 S-Adenosyl-L-methionine <=> 3 5-Methylthioadenosine + 4 H+ + Nicotianamine  (cytosol)
   Genes: BCERE0015_RS08420 or WP_001103874.1 or BCERE0015_RS00140

30. homoserine O-trans-acetylase (HSERTA), EC 2.3.1.31
   Acetyl-CoA + L-homoserine <=> O-Acetyl-L-homoserine + CoA  (cytosol)
   Genes: 526978.3.4645.peg

31. homoserine O-succinyltransferase (HSST), EC 2.3.1.46
   L-homoserine + Succinyl-CoA => CoA + O-Succinyl-L-homoserine  (cytosol)
   Genes: 526978.3.5311.peg

32. O-succinylhomoserine lyase (elimination) (SHSL4)
   H2O + O-Succinyl-L-homoserine => 2-Oxobutanoate + H+ + Ammonium + Succinate  (cytosol)
   Genes: WP_000103897.1 or BCERE0015_RS19450

33. 3-Mercaptolactate:NAD+ Oxidoreductase (MCLOR), EC 1.1.1.27
   3-Mercaptolactate + NAD+ <=> H+ + 3-mercaptopyruvate + NADH  (cytosol)
   Genes: WP_000820649.1 or WP_000715321.1 or BCERE0015_RS09035 or WP_000715338.1 or BCERE0015_RS24355 or BCERE0015_RS23725

34. 3-Mercaptopyruvate Sulfurtransferase (MCPST), EC 2.8.1.2
   hydrogen cyanide + 3-mercaptopyruvate => H+ + Pyruvate + thiocyanate  (cytosol)
   Genes: BCERE0015_RS20185 or WP_000815856.1

35. RE3009C
   Phosphoadenosine phosphosulfate + Reduced thioredoxin => 2 H+ + adenosine 3,5-bismonophosphate(4-) + Sulfite + Oxidized thioredoxin  (cytosol)
   Genes: BCERE0015_RS06860 and BCERE0015_RS06860

36. Serine acetyltransferase (EC 2.3.1.30) (SERATi)
   Acetyl-CoA + L-serine => O-Acetyl-L-serine + CoA  (cytosol)
   Genes: 526978.3.1463_1.peg or 526978.3.3871_3.peg

37. L-Serine Ammonia-Lyase Ec:4.3.1.17 (r0060)
   L-serine => Ammonium + Pyruvate  (cytosol)
   Genes: BCERE0015_RS20070 and BCERE0015_RS20075

Genes: BCERE0015_RS19265, WP_001007608.1, WP_000816763.1, WP_033666292.1, BCERE0015_RS01535, BCERE0015_RS16550, BCERE0015_RS14285, WP_000798724.1, WP_000806318.1, WP_000589749.1, WP_000184428.1, WP_000709539.1, WP_000844912.1, BCERE0015_RS07795, BCERE0015_RS12785, BCERE0015_RS19440, WP_001007255.1, BCERE0015_RS14290, BCERE0015_RS21345, WP_000151939.1, BCERE0015_RS14715, BCERE0015_RS12270, 526978.3.5312.peg, BCERE0015_RS19450, BCERE0015_RS26290, BCERE0015_RS21340, BCERE0015_RS05775, WP_000444381.1, BCERE0015_RS08420, WP_001103874.1, BCERE0015_RS00140, BCERE0015_RS21355, WP_001201908.1, BCERE0015_RS23830, WP_000122299.1, BCERE0015_RS19445, 526978.3.1623_5.peg, 526978.3.4309_8.peg, 526978.3.752_5.peg, BCERE0015_RS20580, WP_000027461.1, BCERE0015_RS20590, WP_000014181.1, BCERE0015_RS20595, BCERE0015_RS20185, WP_000815856.1, 526978.3.4645.peg, 526978.3.5311.peg, WP_000820649.1, WP_000715321.1, BCERE0015_RS09035, WP_000715338.1, BCERE0015_RS24355, BCERE0015_RS23725, BCERE0015_RS23200, 526978.3.3933.peg, WP_001046622.1, 526978.3.3935.peg, BCERE0015_RS26475, BCERE0015_RS08365, 526978.3.3895_18.peg, BCERE0015_RS06860, WP_001141371.1, BCERE0015_RS23270, 526978.3.1463_1.peg, 526978.3.3871_3.peg, WP_000103897.1, WP_001271013.1, WP_002195179.1, WP_000581478.1, BCERE0015_RS25340, BCERE0015_RS27860, WP_000610162.1, BCERE0015_RS03860, WP_001145269.1, BCERE0015_RS20600, BCERE0015_RS20070, BCERE0015_RS20075